Lactobacillus lindneri DSM 20690 = JCM 11027 (Tjmoutinho/Lactobacillus): Pentose phosphate pathway
Organism: Fructilactobacillus lindneri DSM 20690 = JCM 11027
14 reactions and 17 genes.
The model file names no subsystems; reactions are grouped by the subsystem or pathway that their identifiers have in BiGG, VMH, KEGG or MetaCyc, so a group may be only a fragment of its pathway.

- NAD + beta-D-Glucose ⇌ NADH + H+ + Gluconolactone in the cytosol. beta-D-Glucose:NAD+ 1-oxoreductase (EC 1.1.1.118, 1.1.1.47), encoded by 1122148_._5_._peg_._322 or 1122148_._5_._peg_._322.
- NADP + beta-D-Glucose ⇌ NADPH + H+ + Gluconolactone in the cytosol. beta-D-Glucose:NADP+ 1-oxoreductase (EC 1.1.1.119, 1.1.1.47), encoded by 1122148_._5_._peg_._322 or 1122148_._5_._peg_._322.
- ATP + D-Ribose ⇌ ADP + H+ + ribose-5-phosphate in the cytosol. ATP:D-ribose 5-phosphotransferase (EC 2.7.1.15), encoded by 1122148_._5_._peg_._1157.
- ATP + ribose-5-phosphate ⇌ AMP + H+ + PRPP in the cytosol. ATP:D-ribose-5-phosphate diphosphotransferase (EC 2.7.6.1), encoded by 1122148_._5_._peg_._1205 or 1122148_._5_._peg_._1281.
- Ribose 1-phosphate ⇌ ribose-5-phosphate in the cytosol. D-Ribose 1,5-phosphomutase (EC 5.4.2.2, 5.4.2.7), encoded by 1122148_._5_._peg_._1619 or 1122148_._5_._peg_._1632 or 1122148_._5_._peg_._1633.
- ATP + 2-keto-3-deoxygluconate ⇌ ADP + H+ + 2-Keto-3-deoxy-6-phosphogluconate in the cytosol. ATP:2-dehydro-3-deoxy-D-gluconate 6-phosphotransferase (EC 2.7.1.178, 2.7.1.45), encoded by 1122148_._5_._peg_._227 or 1122148_._5_._peg_._283.
- ADP + H+ + deoxyribose-5-phosphate ⇌ ATP + Thyminose in the cytosol. Deoxyribokinase (EC 2.7.1.15), encoded by 1122148_._5_._peg_._1157.
- ATP + GLCN ⇌ ADP + H+ + 6-Phospho-D-gluconate in the cytosol. ATP:D-Gluconate 6-phosphotransferase (EC 2.7.1.12), encoded by 1122148_._5_._peg_._25 or 1122148_._5_._peg_._25.
- NADP + 6-Phospho-D-gluconate → NADPH + CO2 + D-Ribulose5-phosphate in the cytosol. 6-Phospho-D-gluconate:NADP+ 2-oxidoreductase (decarboxylating) (EC 1.1.1.351, 1.1.1.44), encoded by 1122148_._5_._peg_._1307.
- D-Ribulose5-phosphate ⇌ D-Xylulose5-phosphate in the cytosol. D-Ribulose-5-phosphate 3-epimerase (EC 5.1.3.1), encoded by 1122148_._5_._peg_._570.
- Phosphate + D-Xylulose5-phosphate → H2O + Glyceraldehyde3-phosphate + Acetylphosphate in the cytosol. D-Xylulose 5-phosphate D-glyceraldehyde-3-phosphate-lyase (adding phosphate; acetyl-phosphate-forming) (EC 4.1.2.22, 4.1.2.9), encoded by 1122148_._5_._peg_._1068.
- D-Ribulose5-phosphate → ribose-5-phosphate in the cytosol. D-ribose-5-phosphate aldose-ketose-isomerase (EC 5.3.1.6), no gene assigned.
- NADP + beta-D-Glucose 6-phosphate ⇌ NADPH + H+ + 6-phospho-D-glucono-1-5-lactone in the cytosol. beta-D-Glucose-6-phosphate:NADP+ 1-oxoreductase (EC 1.1.1.49), encoded by 1122148_._5_._peg_._1305 or 1122148_._5_._peg_._1306.
- H2O + 6-phospho-D-glucono-1-5-lactone → H+ + 6-Phospho-D-gluconate in the cytosol. 6-Phospho-D-glucono-1,5-lactone lactonohydrolase (EC 3.1.1.31), encoded by 1122148_._5_._peg_._1301 or 1122148_._5_._peg_._886.

Genes: 1122148_._5_._peg_._322, 1122148_._5_._peg_._1157, 1122148_._5_._peg_._227, 1122148_._5_._peg_._283, 1122148_._5_._peg_._570, 1122148_._5_._peg_._1301, 1122148_._5_._peg_._886, 1122148_._5_._peg_._1205, 1122148_._5_._peg_._1281, 1122148_._5_._peg_._1307, 1122148_._5_._peg_._1068, 1122148_._5_._peg_._25, 1122148_._5_._peg_._1305, 1122148_._5_._peg_._1306, 1122148_._5_._peg_._1619, 1122148_._5_._peg_._1632, 1122148_._5_._peg_._1633